One subsystem of 257309.4 (emmamglass/PATHGENN), a genome-scale metabolic model of Corynebacterium diphtheriae NCTC 13129: 4 reactions and 4 genes.
The model file names no subsystems; reactions are grouped by the subsystem or pathway that their identifiers have in BiGG, VMH, KEGG or MetaCyc, so a group may be only a fragment of its pathway.
The model names genes by KEGG entries, such as sbu:SpiBuddy_3010. These are probably homologs, not this organism's own genes.

1. D-Altronate:NAD+ 3-oxidoreductase, EC 1.1.1.58
   D-Altronate + NAD <=> D-Tagaturonate + NADH + H+  (cytosol)
   Genes: sbu:SpiBuddy_3010

2. GALU, EC 2.7.7.9
   UTP + Glucose-1-phosphate <=> UDP-glucose + PPi  (cytosol)
   Genes: cdi:DIP0862

3. Xylulokinase, EC 2.7.1.17
   D-Lyxulose + ATP <=> D-Xylulose5-phosphate + ADP + H+  (cytosol)
   Genes: cdi:DIP1746

4. 2-Dehydro-3-Deoxy-D-Pentonate Glycolaldehyde-Lyase (Pyruvate-Forming), EC 4.1.2.28
   2-Dehydro-3-deoxy-D-xylonate <=> Glycolaldehyde + Pyruvate  (cytosol)
   Genes: lpav:PLANPX_0768

Genes: sbu:SpiBuddy_3010, cdi:DIP0862, cdi:DIP1746, lpav:PLANPX_0768

Subsystem: Pentose and glucuronate interconversions